Alternate carbon metabolism in Saccharomyces cerevisiae S288C
Subsystem of The Consensus Genome-Scale Metabolic Model of Yeast (hongzhonglu/digital_cell_course), a genome-scale metabolic model of Saccharomyces cerevisiae S288C. It holds 13 reactions and 7 genes.

1. D-arabinose 1-dehydrogenase (NAD) (r_0320), EC 1.1.1.116
   D-arabinose + NAD → D-arabinono-1,4-lactone + H+ + NADH  (cytoplasm)
   Genes: ARA2 [YMR041C]
   Evidence: PMID 17097644

2. D-arabinono-1,4-lactone oxidase (r_0319), EC 1.1.3.37
   D-arabinono-1,4-lactone + oxygen → dehydro-D-arabinono-1,4-lactone + H+ + hydrogen peroxide  (cytoplasm)
   Genes: ALO1 [YML086C]
   Evidence: PMID 10508108
   Note: model.S(601,283) curated (PR #222) | rxnDirection curated (PR #227)

3. 2-Deoxy-D-glucose 6-phosphate phosphohydrolase (r_4191), EC 3.1.3.68
   H2O + 2-deoxy-D-glucose 6-phosphate ⇌ phosphate + 2-deoxy-D-glucose  (cytoplasm)
   Genes: DOG2 [YHR043C] or DOG1 [YHR044C]
   Note: added after new annotation (PR #142)

4. Probable amidase (EC 3.5.1.4) (r_4230)
   ammonium + Acrylic acid ⇌ H2O + Acrylamide  (cytoplasm)
   Genes: AMD2 [YDR242W]
   Note: added after new annotation (PR #142)

5. Fatty aldehyde dehydrogenase HFD1 (EC 1.2.1.3) (r_4303)
   H2O + NAD + trans-3-Chloroallyl aldehyde ⇌ 2 H+ + NADH + trans-3-Chloroacrylic acid  (cytoplasm)
   Genes: HFD1 [YMR110C]
   Note: added after new annotation (PR #142) | model.S(942,3664) curated (PR #222) | model.S(947,3664) curated (PR #222)

6. Fatty aldehyde dehydrogenase HFD1 (EC 1.2.1.3) (r_4304)
   H2O + NAD + cis-3-Chloroallyl aldehyde ⇌ 2 H+ + NADH + cis-3-Chloroacrylic acid  (cytoplasm)
   Genes: HFD1 [YMR110C]
   Note: added after new annotation (PR #142) | model.S(942,3665) curated (PR #222) | model.S(947,3665) curated (PR #222)

7. Chloroacetaldehyde:NAD+ oxidoreductase (r_4305), EC 1.2.1.3
   H2O + NAD + Chloroacetaldehyde ⇌ 2 H+ + NADH + Chloroacetic acid  (cytoplasm)
   Genes: HFD1 [YMR110C]
   Note: added after new annotation (PR #142) | model.S(601,3666) curated (PR #222)

8. Aldehyde:NAD+ oxidoreductase (r_4306), EC 1.2.1.3
   H2O + NAD + Perillyl aldehyde ⇌ 2 H+ + NADH + Perillic acid  (cytoplasm)
   Genes: HFD1 [YMR110C]
   Note: added after new annotation (PR #142) | model.S(601,3667) curated (PR #222)

9. beta-glucosidase (methyl-alpha-D-glucoside) (r_4390), EC 3.2.1.21
   H2O + methyl alpha-D-glucopyranoside ⇌ D-glucose + methanol  (cytoplasm)
   Note: added after the Biolog update (PR #149); seed:rxn09978;methyl alpha-D-glucopyranoside_C Source | MetaNetX ID curated (PR #220)

10. arabinose reductase (D-arabinose) (r_4491)
   D-arabinose + H+ + NADPH → NADP(+) + D-arabinitol  (cytoplasm)
   Note: added after the Biolog update (PR #149); D-arabinose_C Source

11. D-arabinose 1-dehydrogenase (NADP) (r_0321), EC 1.1.1.117
   D-arabinose + NADP(+) → D-arabinono-1,4-lactone + H+ + NADPH  (cytoplasm)
   Genes: ARA1 [YBR149W]

12. Carboxylic ester hydrolases (r_4569), EC 3.1.1.-, 3.1.1.2
   acetate + H+ + Hydroquinone → H2O + 4-hydroxyphenyl acetate  (cytoplasm)
   Note: metabolites observed in metabolomics data (PR #156)

13. 3-oxopropanoate carboxy-lyase (r_4575), EC 4.1.1.-, 4.2.1.155
   H+ + 3-oxopropanoate → acetaldehyde + CO2  (cytoplasm)
   Note: metabolites observed in metabolomics data (PR #156)

Genes: ALO1, ARA2, ARA1, DOG2, DOG1, AMD2, HFD1